One subsystem of Path2Models BMID000000141919, a genome-scale metabolic model of Ralstonia pickettii (strain 12J): 15 reactions and 12 genes.
The model assigns no subsystems; reactions are grouped by the KEGG pathway of their KEGG reaction, so a group may be only a fragment of its pathway. Arrows are two-way because the pipeline did not curate directions.

1. Pyridoxamine-5'-phosphate:oxygen oxidoreductase (deaminating), EC 1.4.3.5
   H2O + pyridoxamine 5'-phosphate(1-) + dioxygen <=> NH4(+) + pyridoxal 5'-phosphate + hydrogen peroxide  (intracellular)
   Genes: Rpic_0717 or MetaCyc_GH94_720_MONOMER

2. Pyridoxamine:oxygen oxidoreductase (deaminating), EC 1.4.3.5
   H2O + dioxygen + pyridoxaminium(1+) <=> NH4(+) + hydrogen peroxide + pyridoxal  (intracellular)
   Genes: Rpic_0717

3. Pyridoxine:oxygen oxidoreductase (deaminating), EC 1.1.3.12, 1.4.3.5
   dioxygen + pyridoxine <=> hydrogen peroxide + pyridoxal  (intracellular)
   Genes: Rpic_0717

4. Pyridoxine:NADP+ 4-oxidoreductase, EC 1.1.1.65
   H(+) + pyridoxal + NADPH <=> pyridoxine + NADP(+)  (intracellular)
   Genes: Rpic_0717

5. ATP:pyridoxine 5'-phosphotransferase, EC 2.7.1.-, 2.7.1.35
   H(+) + pyridoxine 5'-phosphate(2-) + ADP <=> ATP + pyridoxine  (intracellular)

6. ATP:pyridoxal 5'-phosphotransferase, EC 2.7.1.35
   H(+) + pyridoxal 5'-phosphate + ADP <=> ATP + pyridoxal  (intracellular)

7. Pyridoxine 5-phosphate:oxygen oxidoreductase, EC 1.4.3.5
   dioxygen + pyridoxine 5'-phosphate(2-) <=> pyridoxal 5'-phosphate + hydrogen peroxide  (intracellular)
   Genes: Rpic_0717 or MetaCyc_GH94_720_MONOMER

8. pyridoxine 5'-phosphate synthase, EC 2.6.99.2
   H(+) + 2 H2O + pyridoxine 5'-phosphate(2-) + phosphate <=> 3-ammonio-2-oxopropyl phosphate(1-) + 1-deoxy-D-xylulose 5-phosphate(2-)  (intracellular)
   Genes: Rpic_0931 or MetaCyc_GH94_937_MONOMER

9. R07406, EC 1.1.1.262
   2 H(+) + (2S)-2-amino-3-oxo-4-(phosphonatooxy)butanoate <=> 3-ammonio-2-oxopropyl phosphate(1-) + CO(2)  (intracellular)

10. ATP:pyridoxal 5'-phosphotransferase, EC 2.7.1.35
   H(+) + pyridoxamine 5'-phosphate(1-) + ADP <=> ATP + pyridoxaminium(1+)  (intracellular)

11. O-Phospho-4-hydroxy-L-threonine phospho-lyase (adding water), EC 4.2.3.1
   H2O + 4-(phosphonooxy)-L-threonine <=> 4-hydroxy-L-threonine + phosphate  (intracellular)
   Genes: Rpic_1203

12. NAD-dependent threonine 4-phosphate dehydrogenase, EC 1.1.1.262
   2 H(+) + NADH(2-) + (2S)-2-amino-3-oxo-4-(phosphonatooxy)butanoate <=> 4-(phosphonooxy)-L-threonine + NAD(+)  (intracellular)
   Genes: Rpic_0393 or Rpic_0564 or MetaCyc_GH94_394_MONOMER or MetaCyc_GH94_565_MONOMER

13. 4-phospho-D-erythronate:NAD+ 2-oxidoreductase, EC 1.1.1.290
   H(+) + NADH(2-) + (R)-3-hydroxy-2-oxo-4-(phosphonatoooxy)butanoate <=> 4-O-phosphonato-D-erythronate(3-) + NAD(+)  (intracellular)

14. D-erythrose 4-phosphate:NAD+ oxidoreductase, EC 1.2.1.72
   H2O + D-erythrose 4-phosphate(2-) + NAD(+) <=> 2 H(+) + NADH(2-) + 4-O-phosphonato-D-erythronate(3-)  (intracellular)
   Genes: MetaCyc_GH94_3027_MONOMER

15. O-Phospho-4-hydroxy-L-threonine:2-oxoglutarate aminotransferase, EC 2.6.1.52
   2-oxoglutarate + 4-(phosphonooxy)-L-threonine <=> (R)-3-hydroxy-2-oxo-4-(phosphonatoooxy)butanoate + L-glutamate  (intracellular)
   Genes: Rpic_0773 or MetaCyc_GH94_778_MONOMER

Subsystem: Vitamin B6 metabolism